One subsystem of AGORA2 Escherichia coli 1 2741, a genome-scale metabolic model of Escherichia coli 1 2741, version 2.01: 21 reactions and 25 genes.

1. acetyl-CoA C-acyltransferase (butanoyl-CoA) (r), EC 2.3.1.16
   Acetyl-CoA + Butanoyl-CoA <=> 3-Oxohexanoyl-CoA + CoA  (cytosol)
   Genes: (EC12741_RS17130 or WP_000531906.1 or WP_000438748.1 or EC12741_RS16560 or EC12741_RS08160) or (EC12741_RS16560 or WP_000786554.1 or EC12741_RS08160 or WP_000656039.1 or EC12741_RS01245 or EC12741_RS17130)

2. acetyl-CoA C-acyltransferase (hexanoyl-CoA) (r), EC 2.3.1.16
   Acetyl-CoA + Hexanoyl-CoA (n-C6:0CoA) <=> 3-Oxooctanoyl-CoA + CoA  (cytosol)
   Genes: WP_000531906.1 or EC12741_RS17130 or EC12741_RS08160 or EC12741_RS16560 or WP_000438748.1

3. acetyl-CoA C-acyltransferase (octanoyl-CoA) (r), EC 2.3.1.16
   Acetyl-CoA + Octanoyl-CoA (n-C8:0CoA) <=> 3-Oxodecanoyl-CoA + CoA  (cytosol)
   Genes: EC12741_RS16560 or WP_000438748.1 or EC12741_RS08160 or EC12741_RS17130 or WP_000531906.1

4. acetyl-CoA C-acyltransferase (decanoyl-CoA) (r), EC 2.3.1.16
   Acetyl-CoA + Decanoyl-CoA (n-C10:0CoA) <=> 3-Oxododecanoyl-CoA + CoA  (cytosol)
   Genes: EC12741_RS08160 or WP_000438748.1 or EC12741_RS16560 or WP_000531906.1 or EC12741_RS17130

5. acetyl-CoA C-acyltransferase (dodecanoyl-CoA) (r), EC 2.3.1.16
   Acetyl-CoA + Dodecanoyl-CoA (n-C12:0CoA) <=> 3-Oxotetradecanoyl-CoA + CoA  (cytosol)
   Genes: EC12741_RS08160 or EC12741_RS16560 or WP_000438748.1 or WP_000531906.1 or EC12741_RS17130

6. acetyl-CoA C-acyltransferase (tetradecanoyl-CoA) (r), EC 2.3.1.16
   Acetyl-CoA + Tetradecanoyl-CoA (n-C14:0CoA) <=> 3-oxopalmitoyl-CoA(4-) + CoA  (cytosol)
   Genes: EC12741_RS08160 or WP_000438748.1 or EC12741_RS16560 or WP_000531906.1 or EC12741_RS17130

7. O-Acylcarnitine acylhydrolase
   H2O + O-Acylcarnitine <=> R total + L-Carnitine + H+  (cytosol)
   Genes: WP_000815429.1 or EC12741_RS03535

8. crotonobetainyl-CoA: carnitine CoA transferase, EC 2.8.3.21
   L-Carnitine + crotonobetainyl-CoA <=> L-Carnitinyl-CoA + crotonobetaine  (cytosol)
   Genes: EC12741_RS25625

9. Butyrobetainyl-CoA conversion to crotonobetainyl-CoA
   gamma-butyrobetainyl-CoA + NAD+ <=> crotonobetainyl-CoA + H+ + NADH  (cytosol)

10. Acylcoa Hydrolase, Cis, Cis-11, 14-Eicosadienoyl Coenzyme A
   cis,cis-11,14-eicosadienoyl-CoA + H2O => CoA + Cis,Cis-11,14-Eicosadienoic Acid + H+  (cytosol)
   Genes: WP_000419073.1 or EC12741_RS19450 or EC12741_RS16115 or WP_000425466.1

11. (13Z,16Z)-Docosadi-13,16-enoyl-CoA hydrolase
   (13Z,16Z)-Docosadi-13,16-enoyl-CoA + H2O <=> CoA + 13,16-Docosadienoic acid + 2 H+  (cytosol)
   Genes: EC12741_RS19450 or EC12741_RS16115 or WP_000425466.1 or WP_000419073.1

12. fatty-acyl-ACP hydrolase, EC 3.1.2.21
   H2O + Octanoyl-ACP (n-C8:0ACP) => acyl carrier protein + H+ + octanoate (n-C8:0)  (cytosol)
   Genes: EC12741_RS16115 or WP_000425466.1 or EC12741_RS19450 or WP_000419073.1

13. Acetyl Coenzyme A Acp Transacylase, EC 2.3.1.38
   acyl carrier protein + Acetyl-CoA <=> Acetyl-ACP + CoA  (cytosol)
   Genes: EC12741_RS23790 and EC12741_RS23770

14. fatty-acyl-ACP hydrolase
   Decanoyl-ACP (n-C10:0ACP) + H2O <=> acyl carrier protein + caprate + H+  (cytosol)
   Genes: WP_000419073.1 or WP_000425466.1 or EC12741_RS16115 or EC12741_RS19450

15. Malonyl Coenzyme A-Acp Transacylase, EC 2.3.1.85
   acyl carrier protein + Malonyl-CoA <=> CoA + Malonyl-[acyl-carrier protein]  (cytosol)
   Genes: EC12741_RS23785

16. (3S)-3-Hydroxyacyl-CoA:NAD+ oxidoreductase
   (S)-3-Hydroxyacyl-CoA + NAD+ <=> 3-Oxoacyl-CoA + H+ + NADH  (cytosol)
   Genes: EC12741_RS17125 or EC12741_RS08155

17. Palmitoyl Coenzyme A Hydrolase, EC 3.1.2.2
   clupanodonyl CoA + H2O => clupanodonic acid + CoA + H+  (cytosol)
   Genes: WP_000419073.1 or WP_000425466.1 or EC12741_RS16115 or EC12741_RS19450

18. Palmitoyl Coenzyme A Hydrolase, EC 3.1.2.2
   11Z,14Z,17Z-Eicosatrienoyl Coenzyme A + H2O => 11,14,17-Eicosatrienoic acid + CoA + H+  (cytosol)
   Genes: EC12741_RS19450 or EC12741_RS16115 or WP_000425466.1 or WP_000419073.1

19. Palmitoyl Coenzyme A Hydrolase, EC 3.1.2.2
   adrenyl coenzyme A + H2O => adrenic acid + CoA + H+  (cytosol)
   Genes: EC12741_RS19450 or WP_000425466.1 or EC12741_RS16115 or WP_000419073.1

20. Palmitoyl-CoA:retinol O-acyltransferase
   O2 + Palmitoyl-CoA (n-C16:0CoA) + All-trans-Retinol => Retinyl Palmitate + CoA + H2O  (cytosol)
   Genes: WP_000583008.1 or WP_000086716.1 or EC12741_RS16910

21. (5-Glutamyl)-Peptide:Amino-Acid 5-Glutamyltransferase Arachidonic Acid Metabolism, EC 3.4.19.14
   H2O + leukotriene C4(2-) <=> L-glutamate + Leukotriene D4  (cytosol)
   Genes: WP_000568398.1 or WP_000513794.1

Subsystem: Fatty acid oxidation